One subsystem of Path2Models BMID000000141325, a genome-scale metabolic model of Neosartorya fumigata (strain ATCC MYA-4609 / Af293 / CBS 101355 / FGSC A1100): 5 reactions and 10 genes.
The model assigns no subsystems; reactions are grouped by the KEGG pathway of their KEGG reaction, so a group may be only a fragment of its pathway. Arrows are two-way because the pipeline did not curate directions.

1. (R)-3-Hydroxybutanoate:NAD+ oxidoreductase, EC 1.1.1.30
   (R)-3-hydroxybutanoate + NAD(+) <=> H(+) + NADH(2-) + acetoacetate  (intracellular)
   Genes: AFUA_5G09290
   KEGG R01361

2. (S)-3-hydroxy-3-methylglutaryl-CoA acetoacetate-lyase (acetyl-CoA-forming), EC 4.1.3.4
   acetoacetate + acetyl-CoA(4-) <=> (3S)-3-hydroxy-3-methylglutaryl-CoA(5-)  (intracellular)
   Genes: AFUA_2G12450 or AFUA_7G01720
   KEGG R01360

3. acetyl-CoA:acetoacetyl-CoA C-acetyltransferase (thioester-hydrolysing, carboxymethyl-forming), EC 2.3.3.10, 4.1.3.5
   H(+) + CoA + (3S)-3-hydroxy-3-methylglutaryl-CoA(5-) <=> acetoacetyl-CoA(4-) + H2O + acetyl-CoA(4-)  (intracellular)
   Genes: erg13 or erg13A
   KEGG R01978

4. Acetyl-CoA:acetyl-CoA C-acetyltransferase, EC 2.3.1.16, 2.3.1.9
   CoA + acetoacetyl-CoA(4-) <=> 2 acetyl-CoA(4-)  (intracellular)
   Genes: erg10 or erg10B
   KEGG R00238

5. succinyl-CoA:acetoacetate CoA-transferase, EC 2.8.3.5
   acetoacetate + succinyl-CoA(5-) <=> acetoacetyl-CoA(4-) + succinate(2-)  (intracellular)
   Genes: AFUA_1G04120 or AFUA_3G04030 or AFUA_6G12250
   KEGG R00410

Genes: erg10, erg10B, erg13, erg13A, AFUA_2G12450, AFUA_7G01720, AFUA_5G09290, AFUA_1G04120, AFUA_3G04030, AFUA_6G12250

Subsystem: Synthesis and degradation of ketone bodies